One subsystem of 1009464.3 (emmamglass/PATHGENN), a genome-scale metabolic model of Gardnerella vaginalis HMP9231: 12 reactions and 13 genes.
The model file names no subsystems; reactions are grouped by the subsystem or pathway that their identifiers have in BiGG, VMH, KEGG or MetaCyc, so a group may be only a fragment of its pathway.
The model names genes by KEGG entries, such as gvh:HMPREF9231_0450. These are probably homologs, not this organism's own genes.

1. ATP:shikimate 3-phosphotransferase, EC 2.7.1.71
   Shikimate + ATP <=> 3-phosphoshikimate + ADP + H+  (cytosol)
   Genes: gvh:HMPREF9231_0450

2. 3-Phosphoshikimate 1-Carboxyvinyltransferase, EC 2.5.1.19
   Phosphoenolpyruvate + 3-phosphoshikimate => Phosphate + 5-O--1-Carboxyvinyl-3-phosphoshikimate  (cytosol)
   Genes: gvh:HMPREF9231_0977

3. Chorismate Synthase, EC 4.2.3.5
   5-O--1-Carboxyvinyl-3-phosphoshikimate => Phosphate + Chorismate  (cytosol)
   Genes: gvh:HMPREF9231_0449

4. Chorismate Mutase, EC 5.4.99.5
   Chorismate => Prephenate  (cytosol)
   Genes: gvh:HMPREF9231_0415 or gvh:HMPREF9231_1339

5. Prephenate Dehydrogenase, EC 1.3.1.12
   Prephenate + NAD => NADH + CO2 + p-hydroxyphenylpyruvate  (cytosol)
   Genes: gvh:HMPREF9231_0416

6. Prephenate Dehydratase, EC 4.2.1.51, 4.2.1.91
   H+ + Prephenate => H2O + CO2 + Phenylpyruvate  (cytosol)
   Genes: vbr:A6E01_16510 or gvh:HMPREF9231_0415 or bbay:A4V04_08065

7. L-Arogenate hydro-lyase (decarboxylating), EC 4.2.1.51, 4.2.1.91
   Pretyrosine + H+ => H2O + CO2 + L-Phenylalanine  (cytosol)
   Genes: vbr:A6E01_16510 or gvh:HMPREF9231_0415 or bbay:A4V04_08065

8. Shikimate 5-Dehydrogenase, EC 1.1.1.25, 1.1.1.282
   NADP + Shikimate <=> NADPH + H+ + 3-Dehydroshikimate  (cytosol)
   Genes: ptp:RCA23_c30470 or gvh:HMPREF9231_0799

9. 3-DEHYDROQUINATE-DEHYDRATASE-RXN, EC 4.2.1.10
   5-Dehydroquinate <=> 3-Dehydroshikimate + H2O  (cytosol)
   Genes: gvh:HMPREF9231_0451

10. Dahpsyn-Rxn.N, EC 2.5.1.54, 4.1.2.15
   H2O + Phosphoenolpyruvate + D-Erythrose4-phosphate => Phosphate + DAHP  (cytosol)
   Genes: gvh:HMPREF9231_1207

11. 3-Dehydroquinate-Synthase-Rxn.D, EC 4.2.3.4
   DAHP => Phosphate + 5-Dehydroquinate  (cytosol)
   Genes: gvh:HMPREF9231_0450

12. ANPRT, EC 2.4.2.18
   Anthranilate + PRPP => N-5-phosphoribosyl-anthranilate + PPi + H+  (cytosol)
   Genes: daa:AKL17_1428

Subsystem: Phenylalanine, tyrosine and tryptophan biosynthesis